Glycine, serine, alanine, and threonine metabolism in Subdoligranulum variabile DSM 15176
Subsystem of AGORA 1.03 Subdoligranulum variabile DSM 15176, a genome-scale metabolic model of Subdoligranulum variabile DSM 15176. It holds 16 reactions and 28 genes.

1. aspartate kinase, irreversible (ASPKi)
   L-aspartate(1-) + ATP → 4-Phospho-L-aspartate + ADP  (cytosol)
   Genes: 411471.5.peg.1284 or 411471.5.peg.3708 or 411471.5.peg.4357 or 411471.5.peg.723

2. aspartate-semialdehyde dehydrogenase (ASAD), EC 1.2.1.11
   L-Aspartate 4-semialdehyde + NADP+ + phosphate ⇌ 4-Phospho-L-aspartate + H+ + NADPH  (cytosol)
   Genes: 411471.5.peg.3713 or 411471.5.peg.718

3. Choline sulfate sulfohydrolase (CHOLSH), EC 3.1.6.6
   Choline sulfate + H2O → Choline + H+ + sulfate  (cytosol)
   Genes: 411471.5.peg.3623 or 411471.5.peg.808

4. homoserine dehydrogenase (NADH) (HSDx)
   L-homoserine + NAD+ ⇌ L-Aspartate 4-semialdehyde + H+ + NADH  (cytosol)
   Genes: 411471.5.peg.1286 or 411471.5.peg.4359

5. homoserine dehydrogenase (NADPH) (HSDy), EC 1.1.1.3
   L-homoserine + NADP+ ⇌ L-Aspartate 4-semialdehyde + H+ + NADPH  (cytosol)
   Genes: 411471.5.peg.1286 or 411471.5.peg.4359

6. homoserine kinase (HSK), EC 2.7.1.39
   ATP + L-homoserine → ADP + H+ + O-phosphonato-L-homoserine(2-)  (cytosol)
   Genes: 411471.5.peg.1285 or 411471.5.peg.4010 or 411471.5.peg.416 or 411471.5.peg.4358

7. Threonine Synthase (THRS), EC 4.2.3.1
   H2O + O-phosphonato-L-homoserine(2-) → phosphate + L-threonine  (cytosol)
   Genes: 411471.5.peg.3762 or 411471.5.peg.669

8. Threonine aldolase (THRAi)
   L-threonine → acetaldehyde + Glycine  (cytosol)
   Genes: 411471.5.peg.1531 or 411471.5.peg.4584

9. Glycine Hydroxymethyltransferase, Reversible (GHMT2r), EC 2.1.2.1
   L-serine + 5,6,7,8-Tetrahydrofolate ⇌ Glycine + H2O + 5,10-Methylenetetrahydrofolate  (cytosol)
   Genes: 411471.5.peg.2233 or 411471.5.peg.2970

10. L-threonine dehydrogenase (THRD), EC 1.1.1.103
   NAD+ + L-threonine → L-2-amino-3-oxobutanoic acid + H+ + NADH  (cytosol)

11. L-2-amino-3-oxobutanoate decarboxylation (spontaneous) (AOBUTDs), EC 1.1.1.381
   L-2-amino-3-oxobutanoic acid + H+ → ammonioacetone + CO2  (cytosol)

12. aminopropanol dehydrogenase (APPLDH)
   ammonioacetone + H+ + NADH → 1-Aminopropan-2-ol + NAD+  (cytosol)

13. L-Threonine Deaminase (THRD_L), EC 4.3.1.19
   L-threonine → 2-Oxobutanoate + Ammonium  (cytosol)
   Genes: 411471.5.peg.2393 or 411471.5.peg.3128

14. 3-Phospho-D-glycerateNAD+ 2-oxidoreductase (PGCDr)
   3-Phospho-D-glycerate + NAD+ ⇌ 3-phosphonatooxypyruvate(3-) + H+ + NADH  (cytosol)
   Genes: 411471.5.peg.2204 or 411471.5.peg.2617 or 411471.5.peg.3356 or 411471.5.peg.5145

15. Phosphoserine Transaminase (PSERT), EC 2.6.1.52
   3-phosphonatooxypyruvate(3-) + L-glutamate(1-) → 2-Oxoglutarate + O-Phospho-L-serine  (cytosol)
   Genes: 411471.5.peg.2618 or 411471.5.peg.3357

16. Phosphoserine Phosphatase (L-Serine) (PSP_L), EC 3.1.3.3
   H2O + O-Phospho-L-serine → phosphate + L-serine  (cytosol)